# Cardiolipin Biosynthesis CL(18:0/18:0/22:5(4Z,7Z,10Z,13Z,16Z)/18:2(9Z,12Z)) (SMP0069523, PW070536)

Organism: Mus musculus
Category: Metabolic

## Description
Cardiolipin (CL) is an important component of the inner mitochondrial membrane where it constitutes about 20% of the total lipid composition. It is essential for the optimal function of numerous enzymes that are involved in mitochondrial energy metabolism (Wikipedia). Cardiolipin biosynthesis occurs mainly in the mitochondria, but there also exists an alternative synthesis route for CDP-diacylglycerol that takes place in the endoplasmic reticulum. This second route may supplement this pathway. All membrane-localized enzymes are coloured dark green in the image. First, dihydroxyacetone phosphate (or glycerone phosphate) from glycolysis is used by the cytosolic enzyme glycerol-3-phosphate dehydrogenase [NAD(+)] to synthesize sn-glycerol 3-phosphate. Second, the mitochondrial outer membrane enzyme glycerol-3-phosphate acyltransferase esterifies an acyl-group to the sn-1 position of sn-glycerol 3-phosphate to form 1-acyl-sn-glycerol 3-phosphate (lysophosphatidic acid or LPA). Third, the enzyme 1-acyl-sn-glycerol-3-phosphate acyltransferase converts LPA into phosphatidic acid (PA or 1,2-diacyl-sn-glycerol 3-phosphate) by esterifying an acyl-group to the sn-2 position of the glycerol backbone. PA is then transferred to the inner mitochondrial membrane to continue cardiolipin synthesis. Fourth, magnesium-dependent phosphatidate cytidylyltransferase catalyzes the conversion of PA into CDP-diacylglycerol. Fifth, CDP-diacylglycerol--glycerol-3-phosphate 3-phosphatidyltransferase synthesizes phosphatidylglycerophosphate (PGP). Sixth, phosphatidylglycerophosphatase and protein-tyrosine phosphatase dephosphorylates PGP to form phosphatidylglycerol (PG). Last, cardiolipin synthase catalyzes the synthesis of cardiolipin by transferring a phosphatidyl group from a second CDP-diacylglycerol to PG. It requires a divalent metal cation cofactor.

## Reactions and transport
1. NADH + Dihydroxyacetone phosphate + Hydrogen Ion => NAD + Glycerol 3-phosphate; enzyme: Glycerol-3-phosphate dehydrogenase [NAD(+)], cytoplasmic (Gpd1)
2. Stearoyl-CoA + Glycerol 3-phosphate => Coenzyme A + LPA(18:0/0:0); enzyme: Glycerol-3-phosphate acyltransferase 1, mitochondrial (Gpam)
3. Stearoyl-CoA + LPA(18:0/0:0) => Coenzyme A + PA(18:0/18:0); enzyme: 1-acyl-sn-glycerol-3-phosphate acyltransferase epsilon (Agpat5)
4. Transport: PA(18:0/18:0) [Mitochondrial Outer Membrane] => PA(18:0/18:0) [Mitochondrial Inner Membrane]
5. Cytidine triphosphate + PA(18:0/18:0) => Pyrophosphate + CDP-DG(18:0/18:0); enzyme: Phosphatidate cytidylyltransferase 2 (Cds2); EC 2.7.7.41
6. CDP-DG(18:0/18:0) + Glycerol 3-phosphate => Cytidine monophosphate + PGP(18:0/18:0); enzyme: CDP-diacylglycerol--glycerol-3-phosphate 3-phosphatidyltransferase, mitochondrial (Pgs1); EC 2.7.8.5
7. Water + PGP(18:0/18:0) => PG(18:0/18:0) + Phosphate; enzyme: Phosphatidylglycerophosphatase and protein-tyrosine phosphatase 1 (Ptpmt1)
8. PG(18:0/18:0) + CDP-DG(22:5(4Z,7Z,10Z,13Z,16Z)/18:2(9Z,12Z)) => Cytidine monophosphate + CL(18:0/18:0/22:5(4Z,7Z,10Z,13Z,16Z)/18:2(9Z,12Z)); enzyme: Cardiolipin synthase (CMP-forming) (Crls1)

## Linked pathways
Glycolysis via Dihydroxyacetone phosphate

## Proteins
Glycerol-3-phosphate acyltransferase 1, mitochondrial (Gpam, Q61586); Phosphatidylglycerophosphatase and protein-tyrosine phosphatase 1 (Ptpmt1, Q66GT5); CDP-diacylglycerol--glycerol-3-phosphate 3-phosphatidyltransferase, mitochondrial (Pgs1, Q8BHF7); Phosphatidate cytidylyltransferase 2 (Cds2, Q99L43); 1-acyl-sn-glycerol-3-phosphate acyltransferase epsilon (Agpat5, Q9D1E8); Cardiolipin synthase (CMP-forming) (Crls1, Q80ZM8); Glycerol-3-phosphate dehydrogenase [NAD(+)], cytoplasmic (Gpd1, P13707)

## Metabolites
CDP-DG(18:0/18:0); CDP-DG(22:5(4Z,7Z,10Z,13Z,16Z)/18:2(9Z,12Z)); CL(18:0/18:0/22:5(4Z,7Z,10Z,13Z,16Z)/18:2(9Z,12Z)); Coenzyme A; Cytidine monophosphate; Cytidine triphosphate; Dihydroxyacetone phosphate; Glycerol 3-phosphate; Hydrogen Ion; LPA(18:0/0:0); NAD; NADH; PA(18:0/18:0); PG(18:0/18:0); PGP(18:0/18:0); Phosphate; Pyrophosphate; Stearoyl-CoA; Water